Cardiolipin Biosynthesis CL(20:2(11Z,14Z)/20:3(11Z,14Z,17Z)/16:0/20:2(11Z,14Z)) (SMP0332827)

Organism: Mus musculus
Category: Metabolite Pathway / Metabolic

Summary
Cardiolipin (CL) is an important component of the inner mitochondrial membrane where it constitutes about 20% of the total lipid composition. It is essential for the optimal function of numerous enzymes that are involved in mitochondrial energy metabolism (Wikipedia). Cardiolipin biosynthesis occurs mainly in the mitochondria, but there also exists an alternative synthesis route for CDP-diacylglycerol that takes place in the endoplasmic reticulum. This second route may supplement this pathway. All membrane-localized enzymes are coloured dark green in the image. First, dihydroxyacetone phosphate (or glycerone phosphate) from glycolysis is used by the cytosolic enzyme glycerol-3-phosphate dehydrogenase [NAD(+)] to synthesize sn-glycerol 3-phosphate. Second, the mitochondrial outer membrane enzyme glycerol-3-phosphate acyltransferase esterifies an acyl-group to the sn-1 position of sn-glycerol 3-phosphate to form 1-acyl-sn-glycerol 3-phosphate (lysophosphatidic acid or LPA). Third, the enzyme 1-acyl-sn-glycerol-3-phosphate acyltransferase converts LPA into phosphatidic acid (PA or 1,2-diacyl-sn-glycerol 3-phosphate) by esterifying an acyl-group to the sn-2 position of the glycerol backbone. PA is then transferred to the inner mitochondrial membrane to continue cardiolipin synthesis. Fourth, magnesium-dependent phosphatidate cytidylyltransferase catalyzes the conversion of PA into CDP-diacylglycerol. Fifth, CDP-diacylglycerol--glycerol-3-phosphate 3-phosphatidyltransferase synthesizes phosphatidylglycerophosphate (PGP). Sixth, phosphatidylglycerophosphatase and protein-tyrosine phosphatase dephosphorylates PGP to form phosphatidylglycerol (PG). Last, cardiolipin synthase catalyzes the synthesis of cardiolipin by transferring a phosphatidyl group from a second CDP-diacylglycerol to PG. It requires a divalent metal cation cofactor.

References
PMID 3027100, PMID 3755721, PMID 3015943, PMID 1721057, PMID 16682971, PMID 16141072